One subsystem of AGORA2 Helicobacter pylori Hp H 9, a genome-scale metabolic model of Helicobacter pylori Hp H 9, version 2.01: 11 reactions and 6 genes.
Reactions are grouped by the subsystem they have in other AGORA2 strains.

1. adenylsuccinate lyase, EC 4.3.2.2
   N6-(1,2-Dicarboxyethyl)-AMP <=> AMP + Fumarate  (cytoplasm)
   Genes: WP_000893903.1 or AYS65_RS05235 or AYS65_RS05235 or WP_000893903.1
   Rhea 16856; KEGG R01083; MetaNetX MNXR95493

2. adenylosuccinate lyase, EC 4.3.2.2
   (S)-2-[5-Amino-1-(5-phospho-D-ribosyl)imidazole-4-carboxamido]succinate <=> 5-Amino-1-(5-Phospho-D-ribosyl)imidazole-4-carboxamide + Fumarate  (cytoplasm)
   Genes: AYS65_RS05235 or WP_000893903.1 or AYS65_RS05235 or WP_000893903.1
   MetaNetX MNXR95494

3. Phosphoribosylaminoimidazolecarboxamide Formyltransferase, EC 2.1.2.3
   10-Formyltetrahydrofolate + 5-Amino-1-(5-Phospho-D-ribosyl)imidazole-4-carboxamide <=> 5-Formamido-1-(5-phospho-D-ribosyl)imidazole-4-carboxamide + 5,6,7,8-Tetrahydrofolate  (cytoplasm)
   Rhea 22195; KEGG R04560; MetaNetX MNXR95639

4. IMP Cyclohydrolase, EC 2.1.2.3, 3.5.4.10
   H2O + IMP <=> 5-Formamido-1-(5-phospho-D-ribosyl)imidazole-4-carboxamide  (cytoplasm)
   Rhea 18448; KEGG R01127; MetaNetX MNXR100783

5. Glutamine Phosphoribosyldiphosphate Amidotransferase, EC 2.4.2.14
   L-glutamine + H2O + 5-Phospho-alpha-D-ribose 1-diphosphate => L-glutamate + Diphosphate + 5-Phospho-beta-D-ribosylamine  (cytoplasm)
   Genes: WP_000658964.1 or AYS65_RS06155
   Rhea 14908; KEGG R01072; MetaNetX MNXR100287

6. phosphoribosylglycinamide synthetase, EC 6.3.4.13
   ATP + Glycine + 5-Phospho-beta-D-ribosylamine => ADP + N1-(5-Phospho-D-ribosyl)glycinamide + H+ + phosphate  (cytoplasm)
   Genes: 992062.3.1192.peg
   MetaNetX MNXR69784

7. phosphoribosylglycinamide formyltransferase, irreversible, EC 2.1.2.2
   10-Formyltetrahydrofolate + N1-(5-Phospho-D-ribosyl)glycinamide => N2-Formyl-N1-(5-phospho-D-ribosyl)glycinamide + H+ + 5,6,7,8-Tetrahydrofolate  (cytoplasm)
   MetaNetX MNXR2551

8. Phosphoribosylformylglycinamidine Synthase, EC 6.3.5.3
   ATP + N2-Formyl-N1-(5-phospho-D-ribosyl)glycinamide + L-glutamine + H2O => ADP + 2-(Formamido)-N1-(5-phospho-D-ribosyl)acetamidine + L-glutamate + H+ + phosphate  (cytoplasm)
   MetaNetX MNXR103165

9. phosphoribosylaminoimidazole synthase, EC 6.3.3.1
   ATP + 2-(Formamido)-N1-(5-phospho-D-ribosyl)acetamidine => ADP + 5-amino-1-(5-phospho-D-ribosyl)imidazole + 2 H+ + phosphate  (cytoplasm)
   Genes: 992062.3.1074_11.peg
   MetaNetX MNXR103157

10. Phosphoribosylaminoimidazole carboxylase, EC 4.1.1.21
   5-amino-1-(5-phospho-D-ribosyl)imidazole + ATP + Bicarbonate => 5-amino-1-(5-phospho-D-ribosyl)imidazole-4-carboxylate + ADP + H+ + phosphate  (cytoplasm)
   MetaNetX MNXR79878

11. phosphoribosylaminoimidazolesuccinocarboxamide synthase, EC 6.3.2.6
   5-amino-1-(5-phospho-D-ribosyl)imidazole-4-carboxylate + L-aspartate + ATP => (S)-2-[5-Amino-1-(5-phospho-D-ribosyl)imidazole-4-carboxamido]succinate + ADP + H+ + phosphate  (cytoplasm)
   MetaNetX MNXR103158

Genes: WP_000893903.1, AYS65_RS05235, WP_000658964.1, AYS65_RS06155, 992062.3.1192.peg, 992062.3.1074_11.peg

Subsystem: Purine synthesis